ecoli_k12 (kshitijtandon/fisabio-gapseq-workshop): purine deoxyribonucleosides salvage
Organism: an organism or community that the file does not name
16 reactions and 4 genes.

- ATP + 2'-Deoxy-5-hydroxymethylcytidine-5'-diphosphate <=> ADP + 2'-Deoxy-5-hydroxymethylcytidine-5'-triphosphate in the cytosol. ATP:2'-deoxy-5-hydroxymethylcytidine-5'-diphosphate phosphotransferase (EC 2.7.4.6), encoded by NP_417013.1.
- ADP + 2'-Deoxy-5-hydroxymethylcytidine-5'-diphosphate <=> H+ + ATP + 5-Hydroxymethyldeoxycytidylate in the cytosol. ATP:5-hydroxymethyldeoxycytidylate phosphotransferase (EC 2.7.4.13, 2.7.4.12), encoded by NP_418105.1.
- ATP + UDP <=> ADP + UTP in the cytosol. ATP:UDP phosphotransferase (EC 2.7.4.6), encoded by NP_417013.1.
- ATP + GDP <=> ADP + GTP in the cytosol. ATP:GDP phosphotransferase (EC 2.7.4.6), encoded by NP_417013.1.
- ATP + NDP <=> ADP + NTP in the cytosol. ATP:nucleoside-diphosphate phosphotransferase (EC 2.7.4.6), encoded by NP_417013.1.
- ATP + CDP <=> ADP + CTP in the cytosol. ATP:CDP phosphotransferase (EC 2.7.4.6), encoded by NP_417013.1.
- ATP + IDP <=> ADP + ITP in the cytosol. ATP:IDP phosphotransferase (EC 2.7.4.6), encoded by NP_417013.1.
- H+ + ATP + dAMP <=> ADP + dADP in the cytosol. ATP:dAMP phosphotransferase (EC 2.7.4.3), encoded by NP_415007.1.
- ATP + dADP <=> ADP + dATP in the cytosol. ATP:dADP phosphotransferase (EC 2.7.4.6), encoded by NP_417013.1.
- H+ + ATP + dGMP <=> ADP + dGDP in the cytosol. ATP:(d)GMP phosphotransferase (EC 2.7.4.13, 2.7.4.12), encoded by NP_418105.1.
- ATP + dGDP <=> ADP + dGTP in the cytosol. ATP:dGDP phosphotransferase (EC 2.7.4.6), encoded by NP_417013.1.
- H+ + ATP + dTMP <=> ADP + dTDP in the cytosol. ATP:dTMP phosphotransferase (EC 2.7.4.13, 2.7.4.12), encoded by NP_415616.1 or NP_418105.1.
- ATP + dTDP <=> ADP + TTP in the cytosol. ATP:dTDP phosphotransferase (EC 2.7.4.6), encoded by NP_417013.1.
- ATP + dCDP <=> ADP + dCTP in the cytosol. ATP:dCDP phosphotransferase (EC 2.7.4.6), encoded by NP_417013.1.
- ATP + dUDP <=> ADP + dUTP in the cytosol. ATP:dUDP phosphotransferase (EC 2.7.4.6), encoded by NP_417013.1.
- ATP + dIDP <=> ADP + dITP in the cytosol. ATP:dIDP phosphotransferase (EC 2.7.4.6), encoded by NP_417013.1.